AGORA2 Moraxella catarrhalis 7169: Tryptophan metabolism
Organism: Moraxella catarrhalis 7169
12 reactions and 19 genes.
Reactions are grouped by the subsystem they have in other AGORA2 strains.

1. Acetyl Coenzyme A C-Acetyltransferase (ACACT1r), EC 2.3.1.9
   2 Acetyl-CoA <-> Acetoacetyl-CoA + CoA  (cytoplasm)
   Genes: E9G_RS01825 or E9G_RS03535 or E9G_RS03535 or E9G_RS01825 or WP_003659097.1
   Rhea 21039; KEGG R00238; MetaNetX MNXR95194

2. anthranilate synthase (ANS), EC 4.1.3.27
   chorismate + L-glutamine -> anthranilate + L-glutamate + H+ + Pyruvate  (cytoplasm)
   Genes: 857581.3.1188_2.peg or 857581.3.548_1.peg
   MetaNetX MNXR32743

3. anthranilate phosphoribosyltransferase (ANPRT), EC 2.4.2.18
   anthranilate + 5-Phospho-alpha-D-ribose 1-diphosphate -> Diphosphate + N-(5-Phospho-D-ribosyl)anthranilate  (cytoplasm)
   Genes: 857581.3.1187_5.peg
   MetaNetX MNXR68365

4. phosphoribosylanthranilate isomerase (PRAI), EC 5.3.1.24
   N-(5-Phospho-D-ribosyl)anthranilate <-> 1-(2-Carboxyphenylamino)-1-deoxy-D-ribulose 5-phosphate  (cytoplasm)
   Genes: 857581.3.1795_6.peg
   MetaNetX MNXR4422

5. indole-3-glycerol-phosphate synthase (IGPS), EC 4.1.1.48
   1-(2-Carboxyphenylamino)-1-deoxy-D-ribulose 5-phosphate + H+ -> C-(3-Indolyl)-glycerol 3-phosphate + CO2 + H2O  (cytoplasm)
   Genes: 857581.3.1186_9.peg
   MetaNetX MNXR3091

6. tryptophan synthase (indoleglycerol phosphate) (TRPS1), EC 4.2.1.20
   C-(3-Indolyl)-glycerol 3-phosphate + L-serine -> Glyceraldehyde 3-phosphate + H2O + L-tryptophan  (cytoplasm)
   Genes: 857581.3.1792_10.peg or 857581.3.1793_11.peg
   MetaNetX MNXR7565

7. (1S,2R)-1-C-(indol-3-yl)glycerol 3-phosphate (TRPS3r), EC 4.2.1.20
   C-(3-Indolyl)-glycerol 3-phosphate <-> Glyceraldehyde 3-phosphate + Indole  (cytoplasm)
   Genes: (E9G_RS08150 and E9G_RS08155) or E9G_RS03520
   MetaNetX MNXR9546

8. tryptophan synthase (indole) (TRPS2), EC 4.2.1.122, 4.2.1.20
   Indole + L-serine -> H2O + L-tryptophan  (cytoplasm)
   Genes: (E9G_RS08155 and E9G_RS08150) or E9G_RS03520

9. anthranilate synthase 2 (ANS2), EC 4.1.3.27
   chorismate + Ammonium -> anthranilate + H2O + H+ + Pyruvate  (cytoplasm)
   Genes: E9G_RS02505 and E9G_RS05445
   MetaNetX MNXR81688

10. 5-(2-Formylethyl)-4,6-dihydroxypicolinate: NADP+ Oxidoreductase (FEDHPNTOR)
   5-(beta-Formylethyl)-4,6-dihydroxypicolinate + H2O + NADP+ <-> 5-(beta-Carboxyethyl)-4,6-dihydroxypicolinate + 2 H+ + NADPH  (cytoplasm)
   Genes: E9G_RS07310 or WP_003660239.1

11. 5-(2-Formylethyl)-4,6-dihydroxypicolinate: NAD+ Oxidoreductase (FEDHPOR)
   5-(beta-Formylethyl)-4,6-dihydroxypicolinate + H2O + NAD+ <-> 5-(beta-Carboxyethyl)-4,6-dihydroxypicolinate + 2 H+ + NADH  (cytoplasm)
   Genes: E9G_RS07310 or WP_003660239.1

12. Catalase (HMR_4227), EC 1.11.1.6
   2 3-hydroxyanthranilate + 4 O2 -> Cinnavalininate + 2 Hydrogen peroxide + 4 H+ + 2 superoxide  (cytoplasm)
   Genes: E9G_RS00140 or DQN50_RS06965
   KEGG R02670